One subsystem of Streptococcus_thermophilus_LMG18311_basic (SystemsBioinformatics/pub-data), a genome-scale metabolic model of Streptococcus thermophilus: 5 reactions.
The model file names no subsystems; reactions are grouped by the subsystem or pathway that their identifiers have in BiGG, VMH, KEGG or MetaCyc, so a group may be only a fragment of its pathway.

- L Alanine <=> D Alanine in the cytosol. alanine racemase (EC 5.1.1.1), no gene assigned.
- 2 D Alanine + ATP <=> Phosphate + D Alanyl D alanine + ADP + H in the cytosol. D alanine D alanine ligase reversible, no gene assigned.
- 2 Oxoglutarate + L Alanine <=> L Glutamate + Pyruvate in the cytosol. L alanine transaminase (EC 2.6.1.2), no gene assigned.
- L Asparagine + H2O => L Aspartate + Ammonium in the cytosol. L asparaginase (EC 3.5.1.1, 3.5.1.38, 3.5.5.4), no gene assigned.
- L Aspartate + Ammonium + ATP => L Asparagine + Diphosphate + H + AMP in the cytosol. asparagine synthetase (EC 6.3.1.1, 6.3.5.4), no gene assigned.

Subsystem: Alanine and Aspartate Metabolism